A KEGG organism pathway
Organism: Candidatus Karelsulcia muelleri CARI (Prokaryotes > Bacteria > Bacteroidota > Karelsulcia)
Genes are placed on KEGG's reference pathway by orthology. The organism may not use every step.

[Genes]
* yidC (SMCARI_002): inner membrane protein YidC [K03217]
* secY (SMCARI_259): preprotein translocase SecY subunit [K03076]
* secA (SMCARI_149): translocase [K03070; EC 7.4.2.8]

The pathway described above: Quorum sensing - Candidatus Karelsulcia muelleri CARI
KEGG pathway sum02024
Class: Cellular Processes > Cellular community - prokaryotes
